Path2Models BMID000000140744: genome-scale metabolic model of Pasteurella multocida 36950
Generated automatically from KEGG and MetaCyc with the SuBliMinaL Toolbox for the Path2Models project (PMID 24180668). The file also holds 1607 placeholder transport steps without genes, one for each metabolite, which are not listed.

The model has 1613 reactions, 3151 metabolites and 1132 genes. Metabolites by compartment: intracellular 1559, extracellular 1559, biomass 33.
The model assigns no subsystems; reactions are grouped by the KEGG pathway of their KEGG reaction, so a group may be only a fragment of its pathway. Arrows are two-way because the pipeline did not curate directions.

Subsystems (reactions, genes):
- Reactions with no subsystem: 650, 374
- Purine metabolism: 88, 90
- Pyrimidine metabolism: 77, 68
- Fatty acid biosynthesis: 44, 15
- Amino sugar and nucleotide sugar metabolism: 41, 51
- Arginine and proline metabolism: 41, 46
- Pyruvate metabolism: 40, 56
- Glycolysis / Gluconeogenesis: 38, 53
- Cysteine and methionine metabolism: 32, 32
- Methane metabolism: 30, 49
- Phenylalanine, tyrosine and tryptophan biosynthesis: 30, 36
- Ubiquinone and other terpenoid-quinone biosynthesis: 29, 30
- Alanine, aspartate and glutamate metabolism: 29, 31
- Folate biosynthesis: 28, 28
- Citrate cycle (TCA cycle): 26, 33
- Glycine, serine and threonine metabolism: 26, 36
- Glycerophospholipid metabolism: 26, 34
- Pentose phosphate pathway: 25, 49
- One carbon pool by folate: 25, 20
- Carbon fixation pathways in prokaryotes: 24, 48
- Valine, leucine and isoleucine biosynthesis: 24, 21
- Aminoacyl-tRNA biosynthesis: 23, 47
- Fructose and mannose metabolism: 21, 35
- Lipopolysaccharide biosynthesis: 21, 31
- Starch and sucrose metabolism: 20, 22
- Carbon fixation in photosynthetic organisms: 19, 35
- Glyoxylate and dicarboxylate metabolism: 19, 27
- Tyrosine metabolism: 19, 20
- Biotin metabolism: 18, 15
- Nitrogen metabolism: 17, 15
- Pentose and glucuronate interconversions: 16, 24
- Vitamin B6 metabolism: 16, 9
- Nicotinate and nicotinamide metabolism: 16, 17
- Lysine biosynthesis: 15, 22
- Pantothenate and CoA biosynthesis: 15, 23
- Terpenoid backbone biosynthesis: 15, 21
- Porphyrin and chlorophyll metabolism: 15, 22
- Galactose metabolism: 13, 11
- Peptidoglycan biosynthesis: 13, 18
- Propanoate metabolism: 11, 16
- Butanoate metabolism: 11, 18
- Thiamine metabolism: 11, 13
- Riboflavin metabolism: 11, 14
- Valine, leucine and isoleucine degradation: 10, 8
- Ascorbate and aldarate metabolism: 10, 19
- Histidine metabolism: 10, 17
- Glutathione metabolism: 9, 15
- Selenocompound metabolism: 9, 13
- Biosynthesis of unsaturated fatty acids: 8, 8
- Glycerolipid metabolism: 8, 15
- Benzoate degradation: 7, 5
- D-Glutamine and D-glutamate metabolism: 6, 12
- Sulfur metabolism: 6, 7
- Phenylalanine metabolism: 6, 6
- Steroid degradation: 6, 0
- Inositol phosphate metabolism: 5, 6
- C5-Branched dibasic acid metabolism: 5, 11
- Tropane, piperidine and pyridine alkaloid biosynthesis: 4, 3
- Taurine and hypotaurine metabolism: 4, 6
- Streptomycin biosynthesis: 4, 4
- Ether lipid metabolism: 4, 1
- Lipoic acid metabolism: 4, 2
- Cyanoamino acid metabolism: 3, 4
- Glucosinolate biosynthesis: 3, 3
- Lysine degradation: 3, 3
- Tryptophan metabolism: 3, 4
- alpha-Linolenic acid metabolism: 3, 3
- Xylene degradation: 3, 3
- Fatty acid degradation: 2, 6
- Novobiocin biosynthesis: 2, 3
- Isoquinoline alkaloid biosynthesis: 2, 2
- D-Alanine metabolism: 2, 5
- Polyketide sugar unit biosynthesis: 2, 2
- Dioxin degradation: 2, 3
- Chloroalkane and chloroalkene degradation: 2, 1
- Naphthalene degradation: 2, 1
- Linoleic acid metabolism: 2, 2
- Monoterpenoid biosynthesis: 2, 0
- Biosynthesis of siderophore group nonribosomal peptides: 1, 2
- Benzoxazinoid biosynthesis: 1, 3
- Biosynthesis of vancomycin group antibiotics: 1, 2
- Tetracycline biosynthesis: 1, 4
- Aflatoxin biosynthesis: 1, 4
- Fatty acid elongation: 1, 4
- Arachidonic acid metabolism: 1, 1
- Zeatin biosynthesis: 1, 1
- Biosynthesis of ansamycins: 1, 2
- Phosphonate and phosphinate metabolism: 1, 1
- Caprolactam degradation: 1, 1
- Toluene degradation: 1, 1
- Aminobenzoate degradation: 1, 1
- Polycyclic aromatic hydrocarbon degradation: 1, 0
- Butirosin and neomycin biosynthesis: 1, 2
- Glycosphingolipid biosynthesis - lacto and neolacto series: 1, 1

Biomass reaction BIOMASS_REACTION: glycine + L-tyrosine zwitterion + L-aspartate(1-) + L-lysinium(1+) + L-threonine zwitterion + L-isoleucine zwitterion + L-leucine zwitterion + L-valine zwitterion + L-argininium(1+) + L-asparagine zwitterion + glutamate(1-) + L-glutamine zwitterion + L-proline + L-histidine zwitterion + L-alanine zwitterion + L-serine + L-cysteine zwitterion + L-methionine zwitterion + L-phenylalanine + L-tryptophan zwitterion + AMP + GMP(3-) + CMP + UMP(2-) + dAMP + dGMP(2-) + dCMP(2-) + dTMP + glycogen + ATP => ADP + phosphate + biomass